NAD Metabolism in an organism or community that the file does not name
Subsystem of bin_15_metaspades (gzampieri/coco_paper), a genome-scale metabolic model of an organism or community that the file does not name. It holds 6 reactions and 6 genes.
The model file names no subsystems; reactions are grouped by the subsystem or pathway that their identifiers have in BiGG, VMH, KEGG or MetaCyc, so a group may be only a fragment of its pathway.

1. Nicotinate-mononucleotide adenylyltransferase, EC 6.3.5.1
   ATP + Deamino-NAD+ + L-Glutamine + H2O => AMP + L-Glutamate + H+ + NAD+ + Diphosphate  (cytosol)
   Genes: bin_15_metaspades__10_12

2. Nicotinamide ribonucleotide phosphohydrolase, EC 3.1.3.5
   H2O + NMN => Phosphate + N Ribosylnicotinamide C11H15N2O5  (cytosol)
   Genes: bin_15_metaspades__18_8 or bin_15_metaspades__7_6 or bin_15_metaspades__8_37

3. Purine nucleoside phosphorylase, EC 2.4.2.1
   Phosphate + N Ribosylnicotinamide C11H15N2O5 <=> H+ + Nicotinamide + Alpha-D-Ribose 1-phosphate  (cytosol)
   Genes: bin_15_metaspades__3_60 or bin_15_metaspades__7_97

4. Nucleotide phosphatase, EC 2.4.2.1
   H+ + Nicotinate + Alpha-D-Ribose 1-phosphate => Phosphate + Nicotinate D-ribonucleoside  (cytosol)
   Genes: bin_15_metaspades__3_60

5. Nicotinate D-ribonucleotide synthase (ATP), EC 2.7.1.173
   ATP + Nicotinate D-ribonucleoside => ADP + H+ + Nicotinate D-ribonucleotide  (cytosol)
   Genes: bin_15_metaspades__18_8 or bin_15_metaspades__8_37

6. 5'-nucleotidase, EC 3.1.3.5
   H2O + Nicotinate D-ribonucleotide => Phosphate + Nicotinate D-ribonucleoside  (cytosol)
   Genes: bin_15_metaspades__7_6